AGORA 1.03 Corynebacterium kroppenstedtii DSM 44385: Lysine metabolism
Organism: Corynebacterium kroppenstedtii DSM 44385
11 reactions and 8 genes.

1. Lysine biosynthesis AAA pathway 2/AcetylCoA to Lysine (ACCOALYS2)
   N2-Acetyl-L-aminoadipyl-delta-phosphate + NADPH => N2-Acetyl-L-aminoadipate semialdehyde + NADP+ + phosphate  (cytosol)
   Genes: g.2752.peg.1126

2. N-acetyl-L,L-diaminopimelate deacetylase (DAPDA), EC 3.5.1.47
   H2O + N6-Acetyl-LL-2,6-diaminoheptanedioate <=> LL-2,6-Diaminoheptanedioate + acetate  (cytosol)
   Genes: g.2752.peg.2010

3. L,L-diaminopimelate aminotransferase (26DAPLLAT)
   LL-2,6-Diaminoheptanedioate + 2-Oxoglutarate <=> L-glutamate(1-) + H2O + H+ + 2,3,4,5-Tetrahydrodipicolinate  (cytosol)

4. succinyldiaminopimelate transaminase (SDPTA), EC 2.6.1.17
   2-Oxoglutarate + N-Succinyl-LL-2,6-diaminoheptanedioate <=> L-glutamate(1-) + N-Succinyl-2-L-amino-6-oxoheptanedioate  (cytosol)
   Genes: g.2752.peg.1606

5. Dihydrodipicolinate reductase (NADPH), reversible (DHDPRyr)
   2,3-Dihydrodipicolinate + H+ + NADPH <=> NADP+ + 2,3,4,5-Tetrahydrodipicolinate  (cytosol)

6. tetrahydrodipicolinate succinylase (THDPS), EC 2.3.1.117
   H2O + Succinyl-CoA + 2,3,4,5-Tetrahydrodipicolinate => CoA + N-Succinyl-2-L-amino-6-oxoheptanedioate  (cytosol)
   Genes: g.2752.peg.1793 or g.2752.peg.1793

7. diaminopimelate epimerase (DAPE), EC 5.1.1.7
   LL-2,6-Diaminoheptanedioate <=> meso-2,6-Diaminoheptanedioate  (cytosol)
   Genes: g.2752.peg.135

8. diaminopimelate decarboxylase (DAPDC), EC 4.1.1.20
   meso-2,6-Diaminoheptanedioate + H+ => CO2 + L-lysinium(1+)  (cytosol)
   Genes: g.2752.peg.404

9. N6-(L-1,3-Dicarboxypropyl)-L-lysine:NAD+ oxidoreductase (SACCD2), EC 1.5.1.7
   H2O + NAD+ + L-saccharopinate(1-) <=> 2-Oxoglutarate + H+ + L-lysinium(1+) + NADH  (cytosol)
   Genes: g.2752.peg.747

10. L-2-Amino-6-oxopimelate conversion to 2,3,4,5-Tetrahydrodipicolinate (spontaneous) (L2A6ODs)
   L-2-Amino-6-oxopimelate => H2O + H+ + 2,3,4,5-Tetrahydrodipicolinate  (cytosol)
   Genes: unknown gene

11. succinyl-diaminopimelate desuccinylase (SDPDS), EC 3.5.1.18
   H2O + N-Succinyl-LL-2,6-diaminoheptanedioate => LL-2,6-Diaminoheptanedioate + Succinate  (cytosol)
   Genes: g.2752.peg.1687

Genes: g.2752.peg.1126, g.2752.peg.2010, g.2752.peg.404, g.2752.peg.135, g.2752.peg.747, g.2752.peg.1687, g.2752.peg.1606, g.2752.peg.1793